Starch and sucrose metabolism in an organism or community that the file does not name
Subsystem of NP_bin_11_pep (JianfengLiu1/Biohydrogen_GEMs_iMeta), a genome-scale metabolic model of an organism or community that the file does not name. It holds 3 reactions and 1 gene.
The model file names no subsystems; reactions are grouped by the subsystem or pathway that their identifiers have in BiGG, VMH, KEGG or MetaCyc, so a group may be only a fragment of its pathway.

- Cellobiose + H2O ⇌ 2 D-Glucose in the cytosol. Beta-glucosidase (EC 3.2.1.21, 3.2.1.74), encoded by NP_bin_11_GM000595.
- 4 ADPglucose → 4 ADP + Glycogen 4 units linear glucan + 4 H+ in the cytosol. Glycogen synthase  ADPGlc   4 units, no gene assigned.
- Glycogen 4 units linear glucan + 4 Phosphate → 4 D-Glucose 1-phosphate in the cytosol. Glycogen phosphorylase  4 units, no gene assigned.